Pathway: Exopolysaccharide biosynthesis - Pseudoalteromonas sp. NC201
KEGG pathway psen00543
Organism: Pseudoalteromonas sp. NC201 (Prokaryotes > Bacteria > other Gammaproteobacteria > Pseudoalteromonas)
Genes are placed on KEGG's reference pathway by orthology. The organism may not use every step.
Class: Metabolism > Glycan biosynthesis and metabolism

## Genes
kanE (PNC201_12065): Alpha-D-kanosaminyltransferase [K16703; EC 2.4.-.-]
wecA (PNC201_02760): Undecaprenyl-phosphate alpha-N-acetylglucosaminyl 1-phosphate transferase [K02851; EC 2.7.8.33, 2.7.8.35]
cysE2 (PNC201_14385): Serine acetyltransferase [K00640; EC 2.3.1.30]
